One subsystem of MIT1002_union_SEED_model (C-CoMP-STC/GEM-mit1002), a genome-scale metabolic model of Alteromonas macleodii: 5 reactions and 7 genes.
The model file names no subsystems; reactions are grouped by the subsystem or pathway that their identifiers have in BiGG, VMH, KEGG or MetaCyc, so a group may be only a fragment of its pathway.

- H2O + NAD + trans-2-Methyl-5-isopropylhexa-2,5-dienal <=> NADH + 2 H+ + trans-2-Methyl-5-isopropylhexa-2,5-dienoic acid in the cytosol_0. trans-2-Methyl-5-isopropylhexa-2,5-dienal dehydrogenase (EC 1.2.1.-), encoded by MIT1002_01352 or MIT1002_02531.
- H2O + cis-2-Methyl-5-isopropylhexa-2,5-dienoyl-CoA <=> 3-Hydroxy-2,6-dimethyl-5-methylene-heptanoyl-CoA in the cytosol_0. cis-2-Methyl-5-isopropylhexa-2,5-dienoyl-CoA hydro-lyase (EC 4.2.1.17), encoded by MIT1002_00575 or MIT1002_01287 or MIT1002_02905 or MIT1002_01759.
- H2O + trans-2-Methyl-5-isopropylhexa-2,5-dienoyl-CoA <=> 3-Hydroxy-2,6-dimethyl-5-methylene-heptanoyl-CoA in the cytosol_0. trans-2-Methyl-5-isopropylhexa-2,5-dienoyl-CoA hydro-lyase (EC 4.2.1.17), encoded by MIT1002_01759 or MIT1002_02905 or MIT1002_01287 or MIT1002_00575.
- H2O + NAD + cis-2-Methyl-5-isopropylhexa-2,5-dienal <=> NADH + 2 H+ + cis-2-Methyl-5-isopropylhexa-2,5-dienoic acid in the cytosol_0. cis-2-Methyl-5-isopropylhexa-2,5-dienal dehydrogenase (EC 1.2.1.-), encoded by MIT1002_02531 or MIT1002_01352.
- H2O + 3-Isopropylbut-3-enoyl-CoA => CoA + 2 H+ + 3-Isopropylbut-3-enoic acid in the cytosol_0. 3-Isopropylbut-3-enoyl-CoA thioesterase (EC 3.1.2.-), encoded by MIT1002_03419.

Genes: MIT1002_01352, MIT1002_02531, MIT1002_00575, MIT1002_01287, MIT1002_02905, MIT1002_01759, MIT1002_03419

Subsystem: Limonene and pinene degradation